Tryptophan metabolism - Pseudomonas aeruginosa YL84
KEGG pathway paeg00380
Organism: Pseudomonas aeruginosa YL84 (Prokaryotes > Bacteria > other Gammaproteobacteria > Pseudomonas)
The steps and any description are KEGG's general ones. This genome's genes are matched to them by orthology.
Class: Metabolism > Amino acid metabolism

[Reactions]
L-Tryptophan => L-Formylkynurenine. L-Tryptophan + Oxygen <=> L-Formylkynurenine (R00678, EC 1.13.11.11). Catalysed by tryptophan 2,3-dioxygenase: AI22_21185.
L-Formylkynurenine => L-Kynurenine. L-Formylkynurenine + H2O <=> Formate + L-Kynurenine (R01959, EC 3.5.1.9). Catalysed by arylformamidase: AI22_18495.
3-Hydroxy-L-kynurenine => 3-Hydroxyanthranilate. 3-Hydroxy-L-kynurenine + H2O <=> 3-Hydroxyanthranilate + L-Alanine (R02668, EC 3.7.1.3). Catalysed by kynureninase: AI22_18490.
3-Hydroxyanthranilate => Cinnavalininate. 2 3-Hydroxyanthranilate + 4 Oxygen <=> Cinnavalininate + 2 Superoxide + 2 Hydrogen peroxide + 2 H+ (R02670, EC 1.11.1.6). Catalysed by catalase: katE (AI22_18810), AI22_09045, AI22_00270.
Indole-3-acetaldehyde => Indole-3-acetate. Indole-3-acetaldehyde + NAD+ + H2O <=> Indole-3-acetate + NADH + H+ (R02678, EC 1.2.1.3). Catalysed by aldehyde dehydrogenase (NAD+): AI22_07400.
(Indol-3-yl)acetamide => Indole-3-acetate. (Indol-3-yl)acetamide + H2O <=> Indole-3-acetate + Ammonia (R03096, EC 3.5.1.4). Catalysed by amidase: amiE (AI22_25370), AI22_29610, AI22_10455, AI22_10990.
L-Formylkynurenine => Formylanthranilate. L-Formylkynurenine + H2O <=> Formylanthranilate + L-Alanine (R03936, EC 3.7.1.3). Catalysed by kynureninase: AI22_18490.
Formylanthranilate => Anthranilate. Formylanthranilate + H2O <=> Formate + Anthranilate (R00988, EC 3.5.1.9). Catalysed by arylformamidase: AI22_18495.
L-Kynurenine => Anthranilate. L-Kynurenine + H2O <=> Anthranilate + L-Alanine (R00987, EC 3.7.1.3). Catalysed by kynureninase: AI22_18490.
3-Hydroxykynurenamine => 4,8-Dihydroxyquinoline. 3-Hydroxykynurenamine + Oxygen <=> 4,8-Dihydroxyquinoline + Ammonia + Hydrogen peroxide (R04907, EC 1.4.3.4). Catalysed by monoamine oxidase: AI22_01765.
2-Oxoadipate => Glutaryl-CoA. 2-Oxoadipate + CoA + NAD+ <=> Glutaryl-CoA + CO2 + NADH + H+ (R01933, EC 1.2.1.-). Catalysed by dihydrolipoyl dehydrogenase: AI22_15905, AI22_07750, AI22_19485; 2-oxoglutarate dehydrogenase E2 component (dihydrolipoamide succinyltransferase): AI22_15900.
Glutaryl-CoA => Crotonoyl-CoA. Glutaryl-CoA + Electron-transferring flavoprotein <=> Crotonoyl-CoA + Reduced electron-transferring flavoprotein + CO2 (R02488, EC 1.3.8.6). Catalysed by glutaryl-CoA dehydrogenase: AI22_01645.
Crotonoyl-CoA => (S)-3-Hydroxybutanoyl-CoA. (S)-3-Hydroxybutanoyl-CoA <=> Crotonoyl-CoA + H2O (R03026, EC 4.2.1.17). Catalysed by enoyl-CoA hydratase: AI22_16110, AI22_26450; 3-hydroxyacyl-CoA dehydrogenase / enoyl-CoA hydratase / 3-hydroxybutyryl-CoA epimerase: AI22_16670; 3-hydroxyacyl-CoA dehydrogenase / enoyl-CoA hydratase / 3-hydroxybutyryl-CoA epimerase / enoyl-CoA isomerase: fadB (AI22_23550).
(S)-3-Hydroxybutanoyl-CoA => Acetoacetyl-CoA. (S)-3-Hydroxybutanoyl-CoA + NAD+ <=> Acetoacetyl-CoA + NADH + H+ (R01975, EC 1.1.1.35). Catalysed by 3-hydroxyacyl-CoA dehydrogenase / enoyl-CoA hydratase / 3-hydroxybutyryl-CoA epimerase: AI22_16670; 3-hydroxyacyl-CoA dehydrogenase / enoyl-CoA hydratase / 3-hydroxybutyryl-CoA epimerase / enoyl-CoA isomerase: fadB.
Acetoacetyl-CoA => Acetyl-CoA. 2 Acetyl-CoA <=> CoA + Acetoacetyl-CoA (R00238, EC 2.3.1.9). Catalysed by acetyl-CoA C-acetyltransferase: AI22_07990, AI22_16665, AI22_18085, AI22_28410, AI22_21050.
5-Hydroxy-N-formylkynurenine => 5-Hydroxykynurenine. 5-Hydroxy-N-formylkynurenine + H2O <=> 5-Hydroxykynurenine + Formate (R04911, EC 3.5.1.9). Catalysed by arylformamidase: AI22_18495.
5-Hydroxykynurenamine => 4,6-Dihydroxyquinoline. 5-Hydroxykynurenamine + H2O + Oxygen <=> 4,6-Dihydroxyquinoline + Ammonia + Hydrogen peroxide + H2O (R04908, EC 1.4.3.4). Catalysed by monoamine oxidase: AI22_01765.
Serotonin => 5-Hydroxyindoleacetaldehyde. Serotonin + H2O + Oxygen <=> 5-Hydroxyindoleacetaldehyde + Ammonia + Hydrogen peroxide (R02908, EC 1.4.3.4). Catalysed by monoamine oxidase: AI22_01765.
5-Hydroxyindoleacetaldehyde => 5-Hydroxyindoleacetate. 5-Hydroxyindoleacetaldehyde + NAD+ + H2O <=> 5-Hydroxyindoleacetate + H+ + NADH (R04903, EC 1.2.1.3). Catalysed by aldehyde dehydrogenase (NAD+): AI22_07400.
Tryptamine => Indole-3-acetaldehyde. Tryptamine + H2O + Oxygen <=> Indole-3-acetaldehyde + Ammonia + Hydrogen peroxide (R02173, EC 1.4.3.4). Catalysed by monoamine oxidase: AI22_01765.
